model_Cauris2020 (icakin/Candidas): Fatty acid elongation
Organism: an organism or community that the file does not name
13 reactions and 18 genes.

1. Very-long-chain (3R)-3-hydroxyacyl-CoA <=> Very-long-chain trans-2,3-dehydroacyl-CoA + H2O, EC 4.2.1.134
   C20878_Very-long-chain (3R)-3-hydroxyacyl-CoA ⇌ C20879_Very-long-chain trans-2,3-dehydroacyl-CoA + C00001  (cytoplasmic)
   Genes: XP_085451127.1 or XP_085451128.1
   KEGG R10827

2. Palmitoyl-CoA + H2O <=> CoA + Hexadecanoic acid, EC 3.1.2.22, 3.1.2.2
   C00154_Palmitoyl-CoA + C00001 ⇌ C00010_CoA + C00249_Hexadecanoic acid  (cytoplasmic)
   Genes: XP_085454824.1
   KEGG R01274

3. Tetradecanoyl-CoA + Acetyl-CoA <=> CoA + 3-Oxopalmitoyl-CoA, EC 2.3.1.155, 2.3.1.16
   C00024_Acetyl-CoA + C02593_Tetradecanoyl-CoA ⇌ C00010_CoA + C05259_3-Oxopalmitoyl-CoA  (cytoplasmic)
   Genes: XP_085452799.1
   KEGG R03991

4. Octanoyl-CoA + Acetyl-CoA <=> CoA + 3-Oxodecanoyl-CoA, EC 2.3.1.16
   C00024_Acetyl-CoA + C01944_Octanoyl-CoA ⇌ C00010_CoA + C05265_3-Oxodecanoyl-CoA  (cytoplasmic)
   Genes: XP_085452799.1
   KEGG R03778

5. Acetyl-CoA + Butanoyl-CoA <=> CoA + 3-Oxohexanoyl-CoA, EC 1.3.8.1
   C00024_Acetyl-CoA + C00136_Butanoyl-CoA ⇌ C00010_CoA + C05269_3-Oxohexanoyl-CoA  (cytoplasmic)
   Genes: XP_085452799.1 or XP_085455399.1
   KEGG R01177

6. CoA + 3-Oxoacyl-CoA => Acyl-CoA + Acetyl-CoA, EC 2.3.1.16
   C00264_3-Oxoacyl-CoA + C00010_CoA → C00024_Acetyl-CoA + C00040_Acyl-CoA  (cytoplasmic)
   Genes: XP_085451384.1 or XP_085451779.1 or XP_085452048.1 or XP_085452466.1 or XP_085452799.1 or XP_085453589.1 or XP_085453932.1 or XP_085454717.1 or XP_085454730.1
   KEGG R00391

7. Lauroyl-CoA + Acetyl-CoA <=> CoA + 3-Oxotetradecanoyl-CoA, EC 2.3.1.16
   C00024_Acetyl-CoA + C01832_Lauroyl-CoA ⇌ C05261_3-Oxotetradecanoyl-CoA + C00010_CoA  (cytoplasmic)
   Genes: XP_085452799.1
   KEGG R03858

8. Hexanoyl-CoA + Acetyl-CoA <=> CoA + 3-Oxooctanoyl-CoA, EC 2.3.1.16
   C00024_Acetyl-CoA + C05270_Hexanoyl-CoA ⇌ C00010_CoA + C05267_3-Oxooctanoyl-CoA  (cytoplasmic)
   Genes: XP_085452799.1
   KEGG R04747

9. Decanoyl-CoA + Acetyl-CoA <=> CoA + 3-Oxododecanoyl-CoA, EC 1.1.1.35, 1.1.1.211
   C00024_Acetyl-CoA + C05274_Decanoyl-CoA ⇌ C05263_3-Oxododecanoyl-CoA + C00010_CoA  (cytoplasmic)
   Genes: XP_085452799.1
   KEGG R04742

10. Very-long-chain acyl-CoA + NADP+ <=> Very-long-chain trans-2,3-dehydroacyl-CoA + NADPH + H+, EC 1.3.1.93
   C20876_Very-long-chain acyl-CoA + C00006_NADP+ ⇌ C00005_NADPH + C20879_Very-long-chain trans-2,3-dehydroacyl-CoA + C00080_H+  (cytoplasmic)
   Genes: XP_085451602.1
   KEGG R10828

11. Very-long-chain (3R)-3-hydroxyacyl-CoA + NADP+ <=> Very-long-chain 3-oxoacyl-CoA + NADPH + H+, EC 1.1.1.330
   C20878_Very-long-chain (3R)-3-hydroxyacyl-CoA + C00006_NADP+ ⇌ C00005_NADPH + C20877_Very-long-chain 3-oxoacyl-CoA + C00080_H+  (cytoplasmic)
   Genes: XP_085454179.1 or XP_085454552.1 or XP_085454953.1 or XP_085454977.1
   KEGG R10826

12. Very-long-chain acyl-CoA + NADP+ <=> Very-long-chain trans-2,3-dehydroacyl-CoA + NADPH + H+, EC 1.3.1.93
   C20876_Very-long-chain acyl-CoA + C00006_NADP+ ⇌ C00005_NADPH + C00080_H+ + C20879_Very-long-chain trans-2,3-dehydroacyl-CoA  (mitochondria)
   Genes: XP_085451602.1
   KEGG R10828

13. Acetyl-CoA + Butanoyl-CoA <=> CoA + 3-Oxohexanoyl-CoA, EC 1.3.8.1
   C00024_Acetyl-CoA + C00136_Butanoyl-CoA ⇌ C05269_3-Oxohexanoyl-CoA + C00010_CoA  (peroxisome)
   Genes: XP_085452799.1 or XP_085455399.1
   KEGG R01177

Genes: XP_085451127.1, XP_085451128.1, XP_085454824.1, XP_085451602.1, XP_085452799.1, XP_085455399.1, XP_085451384.1, XP_085451779.1, XP_085452048.1, XP_085452466.1, XP_085453589.1, XP_085453932.1, XP_085454717.1, XP_085454730.1, XP_085454179.1, XP_085454552.1, XP_085454953.1, XP_085454977.1